Taurine and hypotaurine metabolism - Streptomyces sp. VB1
KEGG pathway stvb00430
Organism: Streptomyces sp. VB1 (Prokaryotes > Bacteria > Actinomycetota > Streptomyces)
The steps and any description are KEGG's general ones. This genome's genes are matched to them by orthology.
Only part of this genome's gene assignments is listed here.
Class: Metabolism > Metabolism of other amino acids

Reactions:
* Acetyl-CoA <=> Acetyl phosphate. Acetyl-CoA + Orthophosphate <=> CoA + Acetyl phosphate (R00230, EC 2.3.1.8). Catalysed by phosphate acetyltransferase: pta (OH133_11250).
* Taurine => 5-L-Glutamyl-taurine. (5-L-Glutamyl)-peptide + Taurine <=> Peptide + 5-L-Glutamyl-taurine (R01687, EC 2.3.2.2). Catalysed by gamma-glutamyltranspeptidase / glutathione hydrolase: ggt (OH133_05275).
* L-Alanine <=> Pyruvate. L-Alanine + NAD+ + H2O <=> Pyruvate + Ammonia + NADH + H+ (R00396, EC 1.4.1.1). Catalysed by alanine dehydrogenase: ald (OH133_30625).

Modules complete in this genome:
* Phosphate acetyltransferase-acetate kinase pathway, acetyl-CoA => acetate (M00579)
